Fatty acid metabolism - Cloacibacterium normanense
KEGG pathway cnr01212
Organism: Cloacibacterium normanense (Prokaryotes > Bacteria > Bacteroidota > Cloacibacterium)
Derived from the reference map by orthology, which does not show that the pathway is active here.
Only part of this genome's gene assignments is listed here.
Class: Pathway map

Fatty acid biosynthesis, elongation (module M00083, complete in this genome)
(1) Acetyl-[acyl-carrier protein] + Malonyl-[acyl-carrier protein] => Acetoacetyl-[acp]. Acetyl-[acyl-carrier protein] + Malonyl-[acyl-carrier protein] <=> Acetoacetyl-[acp] + CO2 + Acyl-carrier protein (R04355, EC 2.3.1.179). Catalysed by 3-oxoacyl-[acyl-carrier-protein] synthase II: fabF (EB819_09155).
(2) Acetoacetyl-[acp] => (3R)-3-Hydroxybutanoyl-[acyl-carrier protein]. (3R)-3-Hydroxybutanoyl-[acyl-carrier protein] + NADP+ <=> Acetoacetyl-[acp] + NADPH + H+ (R04533, EC 1.1.1.100). Catalysed by 3-oxoacyl-[acyl-carrier protein] reductase: fabG (EB819_11180).
(3) (3R)-3-Hydroxybutanoyl-[acyl-carrier protein] => But-2-enoyl-[acyl-carrier protein]. (3R)-3-Hydroxybutanoyl-[acyl-carrier protein] <=> But-2-enoyl-[acyl-carrier protein] + H2O (R04428, EC 4.2.1.59). Catalysed by UDP-3-O-[3-hydroxymyristoyl] N-acetylglucosamine deacetylase / 3-hydroxyacyl-[acyl-carrier-protein] dehydratase: EB819_06965.
(4) But-2-enoyl-[acyl-carrier protein] => Butyryl-[acp]. Butyryl-[acp] + NAD+ <=> But-2-enoyl-[acyl-carrier protein] + NADH + H+ (R04429, EC 1.3.1.9). Catalysed by enoyl-[acyl-carrier protein] reductase I: EB819_05225, EB819_06120; enoyl-[acyl-carrier protein] reductase II: EB819_01820. Alternatively: Butyryl-[acp] + NADP+ <=> But-2-enoyl-[acyl-carrier protein] + NADPH + H+ (R04430, EC 1.3.1.10). Catalysed by enoyl-[acyl-carrier protein] reductase I: EB819_05225, EB819_06120.
(5) Butyryl-[acp] + Malonyl-[acyl-carrier protein] => 3-Oxohexanoyl-[acp]. Butyryl-[acp] + Malonyl-[acyl-carrier protein] <=> 3-Oxohexanoyl-[acp] + CO2 + Acyl-carrier protein (R04952, EC 2.3.1.179). Catalysed by 3-oxoacyl-[acyl-carrier-protein] synthase II: fabF.
(6) 3-Oxohexanoyl-[acp] => (3R)-3-Hydroxyhexanoyl-[acyl-carrier protein]. (3R)-3-Hydroxyhexanoyl-[acyl-carrier protein] + NADP+ <=> 3-Oxohexanoyl-[acp] + NADPH + H+ (R04953, EC 1.1.1.100). Catalysed by 3-oxoacyl-[acyl-carrier protein] reductase: fabG.
(7) (3R)-3-Hydroxyhexanoyl-[acyl-carrier protein] => trans-Hex-2-enoyl-[acp]. (3R)-3-Hydroxyhexanoyl-[acyl-carrier protein] <=> trans-Hex-2-enoyl-[acp] + H2O (R04954, EC 4.2.1.59). Catalysed by UDP-3-O-[3-hydroxymyristoyl] N-acetylglucosamine deacetylase / 3-hydroxyacyl-[acyl-carrier-protein] dehydratase: EB819_06965.
(8) trans-Hex-2-enoyl-[acp] => Hexanoyl-[acp]. Hexanoyl-[acp] + NAD+ <=> trans-Hex-2-enoyl-[acp] + NADH + H+ (R04955, EC 1.3.1.9). Catalysed by enoyl-[acyl-carrier protein] reductase I: EB819_05225, EB819_06120; enoyl-[acyl-carrier protein] reductase II: EB819_01820. Alternatively: Hexanoyl-[acp] + NADP+ <=> trans-Hex-2-enoyl-[acp] + NADPH + H+ (R04956, EC 1.3.1.10). Catalysed by enoyl-[acyl-carrier protein] reductase I: EB819_05225, EB819_06120.
(9) Hexanoyl-[acp] + Malonyl-[acyl-carrier protein] => 3-Oxooctanoyl-[acp]. Hexanoyl-[acp] + Malonyl-[acyl-carrier protein] <=> 3-Oxooctanoyl-[acp] + CO2 + Acyl-carrier protein (R04957, EC 2.3.1.179). Catalysed by 3-oxoacyl-[acyl-carrier-protein] synthase II: fabF.
(10) 3-Oxooctanoyl-[acp] => (3R)-3-Hydroxyoctanoyl-[acyl-carrier protein]. (3R)-3-Hydroxyoctanoyl-[acyl-carrier protein] + NADP+ <=> 3-Oxooctanoyl-[acp] + NADPH + H+ (R04536, EC 1.1.1.100). Catalysed by 3-oxoacyl-[acyl-carrier protein] reductase: fabG.
(11) (3R)-3-Hydroxyoctanoyl-[acyl-carrier protein] => trans-Oct-2-enoyl-[acp]. (3R)-3-Hydroxyoctanoyl-[acyl-carrier protein] <=> trans-Oct-2-enoyl-[acp] + H2O (R04537, EC 4.2.1.59). Catalysed by UDP-3-O-[3-hydroxymyristoyl] N-acetylglucosamine deacetylase / 3-hydroxyacyl-[acyl-carrier-protein] dehydratase: EB819_06965.
(12) trans-Oct-2-enoyl-[acp] => Octanoyl-[acp]. Octanoyl-[acp] + NAD+ <=> trans-Oct-2-enoyl-[acp] + NADH + H+ (R04958, EC 1.3.1.9). Catalysed by enoyl-[acyl-carrier protein] reductase I: EB819_05225, EB819_06120; enoyl-[acyl-carrier protein] reductase II: EB819_01820. Alternatively: Octanoyl-[acp] + NADP+ <=> trans-Oct-2-enoyl-[acp] + NADPH + H+ (R04959, EC 1.3.1.10). Catalysed by enoyl-[acyl-carrier protein] reductase I: EB819_05225, EB819_06120.
(13) Octanoyl-[acp] + Malonyl-[acyl-carrier protein] => 3-Oxodecanoyl-[acp]. Octanoyl-[acp] + Malonyl-[acyl-carrier protein] <=> 3-Oxodecanoyl-[acp] + CO2 + Acyl-carrier protein (R04960, EC 2.3.1.179). Catalysed by 3-oxoacyl-[acyl-carrier-protein] synthase II: fabF.
(14) 3-Oxodecanoyl-[acp] => (3R)-3-Hydroxydecanoyl-[acyl-carrier protein]. (3R)-3-Hydroxydecanoyl-[acyl-carrier protein] + NADP+ <=> 3-Oxodecanoyl-[acp] + NADPH (R04534, EC 1.1.1.100). Catalysed by 3-oxoacyl-[acyl-carrier protein] reductase: fabG.
(15) (3R)-3-Hydroxydecanoyl-[acyl-carrier protein] => trans-Dec-2-enoyl-[acp]. (3R)-3-Hydroxydecanoyl-[acyl-carrier protein] <=> trans-Dec-2-enoyl-[acp] + H2O (R04535, EC 4.2.1.59). Catalysed by UDP-3-O-[3-hydroxymyristoyl] N-acetylglucosamine deacetylase / 3-hydroxyacyl-[acyl-carrier-protein] dehydratase: EB819_06965.
(16) trans-Dec-2-enoyl-[acp] => Decanoyl-[acp]. Decanoyl-[acp] + NAD+ <=> trans-Dec-2-enoyl-[acp] + NADH + H+ (R04961, EC 1.3.1.9). Catalysed by enoyl-[acyl-carrier protein] reductase I: EB819_05225, EB819_06120; enoyl-[acyl-carrier protein] reductase II: EB819_01820. Alternatively: Decanoyl-[acp] + NADP+ <=> trans-Dec-2-enoyl-[acp] + NADPH + H+ (R04962, EC 1.3.1.10). Catalysed by enoyl-[acyl-carrier protein] reductase I: EB819_05225, EB819_06120.
(17) Decanoyl-[acp] + Malonyl-[acyl-carrier protein] => 3-Oxododecanoyl-[acp]. Decanoyl-[acp] + Malonyl-[acyl-carrier protein] <=> 3-Oxododecanoyl-[acp] + CO2 + Acyl-carrier protein (R04963, EC 2.3.1.179). Catalysed by 3-oxoacyl-[acyl-carrier-protein] synthase II: fabF.
(18) 3-Oxododecanoyl-[acp] => (3R)-3-Hydroxydodecanoyl-[acyl-carrier protein]. (3R)-3-Hydroxydodecanoyl-[acyl-carrier protein] + NADP+ <=> 3-Oxododecanoyl-[acp] + NADPH + H+ (R04964, EC 1.1.1.100). Catalysed by 3-oxoacyl-[acyl-carrier protein] reductase: fabG.
(19) (3R)-3-Hydroxydodecanoyl-[acyl-carrier protein] => trans-Dodec-2-enoyl-[acp]. (3R)-3-Hydroxydodecanoyl-[acyl-carrier protein] <=> trans-Dodec-2-enoyl-[acp] + H2O (R04965, EC 4.2.1.59). Catalysed by UDP-3-O-[3-hydroxymyristoyl] N-acetylglucosamine deacetylase / 3-hydroxyacyl-[acyl-carrier-protein] dehydratase: EB819_06965.
(20) trans-Dodec-2-enoyl-[acp] => Dodecanoyl-[acyl-carrier protein]. Dodecanoyl-[acyl-carrier protein] + NAD+ <=> trans-Dodec-2-enoyl-[acp] + NADH + H+ (R04724, EC 1.3.1.9). Catalysed by enoyl-[acyl-carrier protein] reductase I: EB819_05225, EB819_06120; enoyl-[acyl-carrier protein] reductase II: EB819_01820. Alternatively: Dodecanoyl-[acyl-carrier protein] + NADP+ <=> trans-Dodec-2-enoyl-[acp] + NADPH + H+ (R04725, EC 1.3.1.10). Catalysed by enoyl-[acyl-carrier protein] reductase I: EB819_05225, EB819_06120.
(21) Dodecanoyl-[acyl-carrier protein] + Malonyl-[acyl-carrier protein] => 3-Oxotetradecanoyl-[acp]. Dodecanoyl-[acyl-carrier protein] + Malonyl-[acyl-carrier protein] <=> 3-Oxotetradecanoyl-[acp] + CO2 + Acyl-carrier protein (R04726, EC 2.3.1.179). Catalysed by 3-oxoacyl-[acyl-carrier-protein] synthase II: fabF.
(22) 3-Oxotetradecanoyl-[acp] => (3R)-3-Hydroxytetradecanoyl-[acyl-carrier protein]. (3R)-3-Hydroxytetradecanoyl-[acyl-carrier protein] + NADP+ <=> 3-Oxotetradecanoyl-[acp] + NADPH + H+ (R04566, EC 1.1.1.100). Catalysed by 3-oxoacyl-[acyl-carrier protein] reductase: fabG.
(23) (3R)-3-Hydroxytetradecanoyl-[acyl-carrier protein] => trans-Tetradec-2-enoyl-[acp]. (3R)-3-Hydroxytetradecanoyl-[acyl-carrier protein] <=> trans-Tetradec-2-enoyl-[acp] + H2O (R04568, EC 4.2.1.59). Catalysed by UDP-3-O-[3-hydroxymyristoyl] N-acetylglucosamine deacetylase / 3-hydroxyacyl-[acyl-carrier-protein] dehydratase: EB819_06965.
(24) trans-Tetradec-2-enoyl-[acp] => Tetradecanoyl-[acp]. Tetradecanoyl-[acp] + NAD+ <=> trans-Tetradec-2-enoyl-[acp] + NADH + H+ (R04966, EC 1.3.1.9). Catalysed by enoyl-[acyl-carrier protein] reductase I: EB819_05225, EB819_06120; enoyl-[acyl-carrier protein] reductase II: EB819_01820. Alternatively: Tetradecanoyl-[acp] + NADP+ <=> trans-Tetradec-2-enoyl-[acp] + NADPH + H+ (R04967, EC 1.3.1.10). Catalysed by enoyl-[acyl-carrier protein] reductase I: EB819_05225, EB819_06120.
(25) Tetradecanoyl-[acp] + Malonyl-[acyl-carrier protein] => 3-Oxohexadecanoyl-[acp]. Tetradecanoyl-[acp] + Malonyl-[acyl-carrier protein] <=> 3-Oxohexadecanoyl-[acp] + CO2 + Acyl-carrier protein (R04968, EC 2.3.1.179). Catalysed by 3-oxoacyl-[acyl-carrier-protein] synthase II: fabF.
(26) 3-Oxohexadecanoyl-[acp] => (3R)-3-Hydroxypalmitoyl-[acyl-carrier protein]. (3R)-3-Hydroxypalmitoyl-[acyl-carrier protein] + NADP+ <=> 3-Oxohexadecanoyl-[acp] + NADPH + H+ (R04543, EC 1.1.1.100). Catalysed by 3-oxoacyl-[acyl-carrier protein] reductase: fabG.
(27) (3R)-3-Hydroxypalmitoyl-[acyl-carrier protein] => trans-Hexadec-2-enoyl-[acp]. (3R)-3-Hydroxypalmitoyl-[acyl-carrier protein] <=> trans-Hexadec-2-enoyl-[acp] + H2O (R04544, EC 4.2.1.59). Catalysed by UDP-3-O-[3-hydroxymyristoyl] N-acetylglucosamine deacetylase / 3-hydroxyacyl-[acyl-carrier-protein] dehydratase: EB819_06965.
(28) trans-Hexadec-2-enoyl-[acp] => Hexadecanoyl-[acp]. Hexadecanoyl-[acp] + NAD+ <=> trans-Hexadec-2-enoyl-[acp] + NADH + H+ (R04969, EC 1.3.1.9). Catalysed by enoyl-[acyl-carrier protein] reductase I: EB819_05225, EB819_06120; enoyl-[acyl-carrier protein] reductase II: EB819_01820. Alternatively: Hexadecanoyl-[acp] + NADP+ <=> trans-Hexadec-2-enoyl-[acp] + NADPH + H+ (R04970, EC 1.3.1.10). Catalysed by enoyl-[acyl-carrier protein] reductase I: EB819_05225, EB819_06120.

Fatty acid biosynthesis, initiation (module M00082, partly present)
(1) Acetyl-CoA => Malonyl-CoA. ATP + Acetyl-CoA + HCO3- <=> ADP + Orthophosphate + Malonyl-CoA (R00742, EC 6.4.1.2). Catalysed by acetyl-CoA carboxylase, biotin carboxylase subunit: accC (EB819_00210); acetyl-CoA carboxylase carboxyl transferase subunit beta: accD (EB819_11550); acetyl-CoA carboxylase biotin carboxyl carrier protein: accB (EB819_00215).
(2) Malonyl-CoA => Malonyl-[acyl-carrier protein]. Malonyl-CoA + Acyl-carrier protein <=> CoA + Malonyl-[acyl-carrier protein] (R01626, EC 2.3.1.39). Catalysed by [acyl-carrier-protein] S-malonyltransferase: fabD (EB819_12350).
(3) From the substrate of step 1: Acetyl-CoA => Acetyl-[acyl-carrier protein]. Reaction R01624.
(4) Acetyl-[acyl-carrier protein] + Malonyl-[acyl-carrier protein] => Acetoacetyl-[acp]. Reaction R04355 (fabF), as in step 1 of module M00083.
  Alternative to steps 3-4: Acetyl-CoA + Malonyl-[acyl-carrier protein] => Acetoacetyl-[acp]. Acetyl-CoA + Malonyl-[acyl-carrier protein] <=> Acetoacetyl-[acp] + CoA + CO2 (R10707, EC 2.3.1.180). Catalysed by 3-oxoacyl-[acyl-carrier-protein] synthase III: EB819_02780, EB819_06125, EB819_06210.

Further reactions
  3-Oxohexanoyl-CoA <=> Butanoyl-CoA + Acetyl-CoA. Acetyl-CoA + Butanoyl-CoA <=> CoA + 3-Oxohexanoyl-CoA (R01177, EC 2.3.1.9). Catalysed by acetyl-CoA C-acetyltransferase: EB819_05025.
  Acetoacetyl-CoA <=> Acetyl-CoA. 2 Acetyl-CoA <=> CoA + Acetoacetyl-CoA (R00238, EC 2.3.1.9). Catalysed by acetyl-CoA C-acetyltransferase: EB819_05025.
  Hexadecanoic acid => Palmitoyl-CoA. ATP + Hexadecanoic acid + CoA <=> AMP + Palmitoyl-CoA + Diphosphate (R01280, EC 6.2.1.3). Catalysed by long-chain-fatty-acid---CoA ligase: EB819_00555, EB819_04805.
  Hexadecanoyl-[acp] => 3-Oxostearoyl-[acp]. Hexadecanoyl-[acp] + Malonyl-[acyl-carrier protein] <=> 3-Oxostearoyl-[acp] + Acyl-carrier protein + CO2 (R07762, EC 2.3.1.179). Catalysed by 3-oxoacyl-[acyl-carrier-protein] synthase II: fabF.
  3-Oxostearoyl-[acp] => (3R)-3-Hydroxyoctadecanoyl-[acyl-carrier protein]. 3-Oxostearoyl-[acp] + NADPH + H+ <=> (3R)-3-Hydroxyoctadecanoyl-[acyl-carrier protein] + NADP+ (R07763, EC 1.1.1.100). Catalysed by 3-oxoacyl-[acyl-carrier protein] reductase: fabG.
  (2E)-Octadecenoyl-[acp] => Octadecanoyl-[acyl-carrier protein]. (2E)-Octadecenoyl-[acp] + NADH + H+ <=> Octadecanoyl-[acyl-carrier protein] + NAD+ (R07765, EC 1.3.1.9). Catalysed by enoyl-[acyl-carrier protein] reductase I: EB819_05225, EB819_06120; enoyl-[acyl-carrier protein] reductase II: EB819_01820.
  Links Stearoyl-CoA and Oleoyl-CoA. Stearoyl-CoA + 2 Ferrocytochrome b5 + Oxygen + 2 H+ <=> Oleoyl-CoA + 2 Ferricytochrome b5 + 2 H2O (R02222, EC 1.14.19.1). Catalysed by stearoyl-CoA desaturase (Delta-9 desaturase): EB819_01670.

Modules complete in this genome
  beta-Oxidation, acyl-CoA synthesis (M00086)
  Fatty acid biosynthesis, elongation (M00083)
